SRR9205559.asm1 (Gibbons-Lab/2021_microbiome_course_data): Heavy Metal Tolerance
Organism: an organism or community that the file does not name
4 reactions and 3 genes.
The model file names no subsystems; reactions are grouped by the subsystem or pathway that their identifiers have in BiGG, VMH, KEGG or MetaCyc, so a group may be only a fragment of its pathway.

1. Cadmium  Cd2  transport out via proton antiport  cytosolexternal (CD2t5)
   Cadmium [cytosol] + H+ [periplasm] -> Cadmium [extracellular space] + H+ [cytosol]
   Genes: k141_4_157 and k141_77_277 and k141_77_278

2. Cadmium  Cd2  transport out via proton antiport  periplasmexternal (CD2t6)
   Cadmium [periplasm] + H+ [periplasm] -> Cadmium [extracellular space] + H+ [cytosol]
   Genes: k141_4_157 and k141_77_277 and k141_77_278

3. Zinc  Zn2  transport out via proton antiport  cytosolexternal (ZN2t5)
   H+ [periplasm] + Zinc [cytosol] -> H+ [cytosol] + Zinc [extracellular space]
   Genes: k141_4_157 and k141_77_277 and k141_77_278

4. Zinc  Zn2  transport out via proton antiport  periplasmexternal (ZN2t6)
   H+ [periplasm] + Zinc [periplasm] -> H+ [cytosol] + Zinc [extracellular space]
   Genes: k141_4_157 and k141_77_277 and k141_77_278